Pathway: Quorum sensing - Dechloromonas sp. TW-R-39-2
KEGG pathway dech02024
Organism: Dechloromonas sp. TW-R-39-2 (Prokaryotes > Bacteria > Betaproteobacteria > Dechloromonas)
Derived from the reference map by orthology, which does not show that the pathway is active here.
Class: Cellular Processes > Cellular community - prokaryotes

Genes
* hfq (GBK02_07270): RNA chaperone Hfq [K03666]
* GBK02_15355: anthranilate synthase component I [K01657; EC 4.1.3.27]
* GBK02_15300: anthranilate/aminodeoxychorismate synthase component II [K01658; EC 4.1.3.27]
* aroG (GBK02_05695): 3-deoxy-7-phosphoheptulonate synthase AroG [K01626; EC 2.5.1.54]
* GBK02_09760: 3-deoxy-7-phosphoheptulonate synthase [K01626; EC 2.5.1.54]
* GBK02_07990: response regulator [K07667]
* GBK02_01300: ABC transporter substrate-binding protein [K01999]
* GBK02_01605: ABC transporter substrate-binding protein [K01999]
* GBK02_02605: ABC transporter substrate-binding protein [K01999]
* GBK02_03495: ABC transporter substrate-binding protein [K01999]
* GBK02_03560: ABC transporter substrate-binding protein [K01999]
* GBK02_04900: ABC transporter substrate-binding protein [K01999]
* GBK02_07530: ABC transporter substrate-binding protein [K01999]
* GBK02_08030: ABC transporter substrate-binding protein [K01999]
* GBK02_09335: ABC transporter substrate-binding protein [K01999]
* GBK02_15740: ABC transporter substrate-binding protein [K01999]
* GBK02_01305: branched-chain amino acid ABC transporter permease [K01997]
* GBK02_02745: branched-chain amino acid ABC transporter permease [K01997]
* GBK02_03485: branched-chain amino acid ABC transporter permease [K01997]
* GBK02_03565: branched-chain amino acid ABC transporter permease [K01997]
* GBK02_09340: branched-chain amino acid ABC transporter permease [K01997]
* GBK02_01310: ATP-binding cassette domain-containing protein [K01995]
* GBK02_02750: branched-chain amino acid ABC transporter permease [K01998]
* GBK02_03490: branched-chain amino acid ABC transporter permease [K01998]
* GBK02_03570: ABC transporter ATP-binding protein [K01998]
* GBK02_09345: branched-chain amino acid ABC transporter permease [K01998]
* GBK02_02755: ATP-binding cassette domain-containing protein [K01995]
* GBK02_03480: ATP-binding cassette domain-containing protein [K01995]
* GBK02_03575: ATP-binding cassette domain-containing protein [K01995]
* GBK02_09350: ATP-binding cassette domain-containing protein [K01995]
* GBK02_01315: ATP-binding cassette domain-containing protein [K01996]
* GBK02_02760: ATP-binding cassette domain-containing protein [K01996]
* GBK02_03500: ATP-binding cassette domain-containing protein [K01996]
* GBK02_03580: ATP-binding cassette domain-containing protein [K01996]
* GBK02_09355: ATP-binding cassette domain-containing protein [K01996]
* GBK02_03475: AMP-binding protein [K01897; EC 6.2.1.3]
* GBK02_12065: long-chain-fatty-acid--CoA ligase [K01897; EC 6.2.1.3]
* GBK02_07715: response regulator [K13815]
* GBK02_03470: cyclic nucleotide-binding domain-containing protein [K10914]
* ribD (GBK02_05025): bifunctional diaminohydroxyphosphoribosylaminopyrimidine deaminase/5-amino-6-(5-phosphoribosylamino)uracil reductase RibD [K11752; EC 3.5.4.26, 1.1.1.193]
* GBK02_07350: efflux transporter outer membrane subunit [K18139]
* GBK02_14115: hypothetical protein [K18139]
* GBK02_12635: peptide ABC transporter substrate-binding protein [K02035]
* GBK02_12245: ABC transporter permease subunit [K02033]
* GBK02_12240: ABC transporter permease subunit [K02034]
* GBK02_12235: dipeptide ABC transporter ATP-binding protein [K02031]
* yidC (GBK02_01805): membrane protein insertase YidC [K03217]
* secE (GBK02_03740): preprotein translocase subunit SecE [K03073]
* secG (GBK02_13465): preprotein translocase subunit SecG [K03075]
* secY (GBK02_03905): preprotein translocase subunit SecY [K03076]
* yajC (GBK02_05900): preprotein translocase subunit YajC [K03210]
* secA (GBK02_15440): preprotein translocase subunit SecA [K03070; EC 7.4.2.8]
* ftsY (GBK02_16460): signal recognition particle-docking protein FtsY [K03110]
* secB (GBK02_05065): protein-export chaperone SecB [K03071]
* GBK02_05200: signal recognition particle protein [K03106; EC 3.6.5.4]
